Phospholipid Biosynthesis CL(14:0/16:1(9Z)/14:0/16:1(9Z)) (SMP0001055, PW001039)

Organism: Escherichia coli
Category: Metabolite Pathway / Metabolic

Description:
Phospholipids are membrane components in E. coli. The major phospholipids of E. coli are phosphatidylethanolamine, phosphatidylglycerol, and cardiolipin. All phospholipids contain sn-glycerol-3-phosphate esterified with fatty acids at the sn-1 and sn-2 positions. The reaction starts from a glycerone phosphate (dihydroxyacetone phosphate) produced in glycolysis. The glycerone phosphate is transformed into an sn-glycerol 3-phosphate (glycerol 3 phosphate) by NADPH-driven glycerol-3-phosphate dehydrogenase. sn-Glycerol 3-phosphate is transformed to a 1-acyl-sn-glycerol 3-phosphate (lysophosphatidic acid). This can be achieved by an sn-glycerol-3-phosphate acyltransferase that interacts either with a long-chain acyl-CoA or with an acyl-[acp]. The 1-acyl-sn-glycerol 3-phosphate is transformed into a 1,2-diacyl-sn-glycerol 3-phosphate (phosphatidic acid) through a 1-acylglycerol-3-phosphate O-acyltransferase. This compound is then converted into a CPD-diacylglycerol through a CTP phosphatidate cytididyltransferase. CPD-diacylglycerol can be transformed either into an L-1-phosphatidylserine or an L-1-phosphatidylglycerol-phosphate through a phosphatidylserine synthase or a phosphatidylglycerophosphate synthase, respectively. The L-1-phosphatidylserine transforms into L-1-phosphatidylethanolamine through a phosphatidylserine decarboxylase. On the other hand, L-1-phosphatidylglycerol-phosphate gets transformed into an L-1-phosphatidyl-glycerol through a phosphatidylglycerophosphatase. These 2 products combine to produce a cardiolipin and an ethanolamine. The L-1 phosphatidyl-glycerol can also interact with cardiolipin synthase resulting in a glycerol and a cardiolipin.

Proteins:
1-acyl-sn-glycerol-3-phosphate acyltransferase (plsC, P26647); Cardiolipin synthase (clsA, P0A6H8); Glycerol-3-phosphate dehydrogenase [NAD(P)+] (gpsA, P0A6S7); Phosphatidylglycerophosphatase A (pgpA, P18200); CDP-diacylglycerol--serine O-phosphatidyltransferase (pssA, P23830); Putative cardiolipin synthase ybhO (clsB, P0AA84); Acyl carrier protein (acpP, P0A6A8); Glycerol-3-phosphate acyltransferase (plsB, P0A7A7); CDP-diacylglycerol--glycerol-3-phosphate 3-phosphatidyltransferase (pgsA, P0ABF8); cardiolipin synthase c (clsC, P75919); Phosphatidate cytidylyltransferase (cdsA, P0ABG1); Phosphatidylserine decarboxylase proenzyme (psd, P0A8K1); Phosphatidylglycerophosphatase B (pgpB, P0A924)

Metabolites:
CDP-DG(19:1(9Z)/18:1(9Z)); CL(14:0/14:0/14:0/14:0); CL(14:0/16:1(9Z)/14:0/16:1(9Z)); Carbon dioxide; Coenzyme A; Cytidine monophosphate; Cytidine triphosphate; DG(19:1(9Z)/18:1(9Z)/0:0); Dihydroxyacetone phosphate; Ethanolamine; Glycerol; Glycerol 3-phosphate; Hydrogen Ion; L-Serine; LPA(18:1(9Z)/0:0); NADP; NADPH; Octadecenoyl-CoA (N-C18:1CoA); PE(16:1(9Z)/16:1(9Z)); PG(14:0/14:0); PGP(14:0/14:0); PGP(18:1(9Z)/18:1(9Z)); PS(16:1(9Z)/16:1(9Z)); PS(19:iso/18:1(9Z)); Phosphate; Pyrophosphate; Stearoyl-CoA; Water

Reactions and transport:
1. Dihydroxyacetone phosphate + Hydrogen Ion + NADPH => NADP + Glycerol 3-phosphate; catalyst: glycerol-3-phosphate dehydrogenase (aerobic) (gpsA); EC 1.1.1.94
2. Acyl carrier protein (acpP) + Glycerol 3-phosphate => Acyl carrier protein (acpP) + LPA(18:1(9Z)/0:0); catalyst: Glycerol-3-phosphate acyltransferase (plsB)
3. LPA(18:1(9Z)/0:0) + Stearoyl-CoA => Coenzyme A + DG(19:1(9Z)/18:1(9Z)/0:0); catalyst: 1-acyl-sn-glycerol-3-phosphate acyltransferase (plsC)
4. Cytidine triphosphate + Hydrogen Ion + DG(19:1(9Z)/18:1(9Z)/0:0) => CDP-DG(19:1(9Z)/18:1(9Z)) + Pyrophosphate; catalyst: Phosphatidate cytidylyltransferase (cdsA)
5. CDP-DG(19:1(9Z)/18:1(9Z)) + Glycerol 3-phosphate => Cytidine monophosphate + Hydrogen Ion + PGP(18:1(9Z)/18:1(9Z)); catalyst: CDP-diacylglycerol--glycerol-3-phosphate 3-phosphatidyltransferase (pgsA)
6. CDP-DG(19:1(9Z)/18:1(9Z)) + L-Serine => Cytidine monophosphate + Hydrogen Ion + PS(19:iso/18:1(9Z)); catalyst: CDP-diacylglycerol--serine O-phosphatidyltransferase (pssA)
7. Acyl carrier protein (acpP) + LPA(18:1(9Z)/0:0) => Acyl carrier protein (acpP) + DG(19:1(9Z)/18:1(9Z)/0:0); catalyst: 1-acyl-sn-glycerol-3-phosphate acyltransferase (plsC)
8. Octadecenoyl-CoA (N-C18:1CoA) + Glycerol 3-phosphate => Coenzyme A + LPA(18:1(9Z)/0:0); catalyst: Glycerol-3-phosphate acyltransferase (plsB)
9. Water + PGP(14:0/14:0) => PG(14:0/14:0) + Phosphate; catalyst: phosphatidylglycerophosphatase (pgpB, pgpA)
10. PG(14:0/14:0) => Glycerol + CL(14:0/14:0/14:0/14:0); catalyst: cardiolipin synthase (clsB, clsA)
11. PS(16:1(9Z)/16:1(9Z)) + Hydrogen Ion => PE(16:1(9Z)/16:1(9Z)) + Carbon dioxide; catalyst: Phosphatidylserine decarboxylase proenzyme (psd)
12. PE(16:1(9Z)/16:1(9Z)) + PG(14:0/14:0) => CL(14:0/16:1(9Z)/14:0/16:1(9Z)) + Ethanolamine; catalyst: cardiolipin synthase c (clsC)

Linked pathways:
glycolysis and pyruvate dehydrogenase (SMP00807)

References:
PMID 26443744, PMID 8041620, PMID 9278503, PMID 16738553, PMID 10074094, PMID 6251087, PMID 6997313, PMID 1557036, PMID 2995358, PMID 2002065, PMID 9205837, PMID 3042771, PMID 7610040, PMID 3003065, PMID 8195097, PMID 9097040, PMID 2846511, PMID 8940025